One subsystem of EMBL GEMs Actinomyces massiliensis 4401292, a genome-scale metabolic model of Actinomyces massiliensis 4401292: 34 reactions and 24 genes.
The model file names no subsystems; reactions are grouped by the subsystem or pathway that their identifiers have in BiGG, VMH, KEGG or MetaCyc, so a group may be only a fragment of its pathway.

1. Acetaldehyde reversible transport
   Acetaldehyde [extracellular space] <=> Acetaldehyde [cytosol]
   Genes: none (spontaneous)

2. L alanine reversible transport via proton symport
   L-Alanine [extracellular space] + H+ [extracellular space] <=> L-Alanine [cytosol] + H+ [cytosol]
   Genes: WP_008732513.1 or WP_017194152.1 or WP_017195468.1 or WP_017195471.1

3. Alanine-Sodium symporter
   L-Alanine [extracellular space] + Sodium [extracellular space] => L-Alanine [cytosol] + Sodium [cytosol]
   Genes: WP_017194691.1

4. D arabinose reversible transport
   D Arabinose [extracellular space] <=> D Arabinose [cytosol]

5. L-asparate transport via proton symport (3 H)
   L-Aspartate [extracellular space] + 3 H+ [extracellular space] => L-Aspartate [cytosol] + 3 H+ [cytosol]
   Genes: WP_008731302.1

6. Benzoate transport (diffusion)
   Benzoate [extracellular space] <=> Benzoate [cytosol]
   Genes: none (spontaneous)

7. Choline transport via proton symport
   Choline [extracellular space] + H+ [extracellular space] <=> Choline [cytosol] + H+ [cytosol]
   Genes: WP_017194042.1

8. CO2 transporter via diffusion
   CO2 [extracellular space] <=> CO2 [cytosol]
   Genes: none (spontaneous)

9. Cytidine transport in via sodium symport
   Cytidine [extracellular space] + Sodium [extracellular space] => Cytidine [cytosol] + Sodium [cytosol]
   Genes: WP_034498240.1

10. D lactate transport via proton symport
   H+ [extracellular space] + D-Lactate [extracellular space] <=> H+ [cytosol] + D-Lactate [cytosol]
   Genes: WP_050980374.1

11. Ethanolamine transport via diffusion  extracellular
   Ethanolamine [extracellular space] <=> Ethanolamine [cytosol]

12. L-fucose transport via proton symport
   L-Fucose [extracellular space] + H+ [extracellular space] <=> L-Fucose [cytosol] + H+ [cytosol]
   Genes: WP_029574142.1

13. Fumarate transport via proton symport (3 H)
   Fumarate [extracellular space] + 3 H+ [extracellular space] => Fumarate [cytosol] + 3 H+ [cytosol]
   Genes: WP_008731302.1

14. Glycolate transport via proton symport, reversible
   Glycolate [extracellular space] + H+ [extracellular space] <=> Glycolate [cytosol] + H+ [cytosol]
   Genes: WP_050980374.1

15. Glycine reversible transport via proton symport
   Glycine [extracellular space] + H+ [extracellular space] <=> Glycine [cytosol] + H+ [cytosol]
   Genes: WP_008732513.1 or WP_017194152.1

16. Guanine reversible transport via proton symport
   Guanine [extracellular space] + H+ [extracellular space] => Guanine [cytosol] + H+ [cytosol]
   Genes: WP_017194456.1

17. H2O transport via diffusion
   H2O [extracellular space] <=> H2O [cytosol]
   Genes: none (spontaneous)

18. H2St
   Hydrogen sulfide [extracellular space] <=> Hydrogen sulfide [cytosol]
   Genes: none (spontaneous)

19. Hypoxanthine reversible transport via proton symport
   H+ [extracellular space] + Hypoxanthine [extracellular space] => H+ [cytosol] + Hypoxanthine [cytosol]
   Genes: WP_017194456.1

20. Potassium reversible transport  via proton symport
   H+ [extracellular space] + Potassium [extracellular space] => H+ [cytosol] + Potassium [cytosol]
   Genes: WP_008730061.1 or WP_081486201.1 or (WP_008733643.1 and WP_017194684.1)

21. Lactose transport via proton symport
   H+ [extracellular space] + Lactose [extracellular space] <=> H+ [cytosol] + Lactose [cytosol]

22. L lactate reversible transport via proton symport
   H+ [extracellular space] + L-Lactate [extracellular space] <=> H+ [cytosol] + L-Lactate [cytosol]
   Genes: WP_050980374.1

23. L lysine reversible transport via proton symport
   H+ [extracellular space] + L-Lysine [extracellular space] => H+ [cytosol] + L-Lysine [cytosol]
   Genes: WP_008730340.1

24. Malate transport via proton symport (3 H)
   3 H+ [extracellular space] + L-Malate [extracellular space] => 3 H+ [cytosol] + L-Malate [cytosol]
   Genes: WP_008731302.1

25. D mannose transport in via proton symport
   H+ [extracellular space] + D-Mannose [extracellular space] => H+ [cytosol] + D-Mannose [cytosol]
   Genes: WP_008732521.1

26. Sodium proton antiporter  HNA is 11
   Sodium [cytosol] + H+ [extracellular space] => H+ [cytosol] + Sodium [extracellular space]
   Genes: WP_017194064.1 or WP_017194333.1 or WP_017195063.1 or WP_017195184.1

27. Ammonia reversible transport
   Ammonium [extracellular space] <=> Ammonium [cytosol]
   Genes: none (spontaneous)

28. NMN permease
   NMN [extracellular space] => NMN [cytosol]
   Genes: WP_008733761.1

29. NO transport (diffusion)
   Nitric oxide [extracellular space] <=> Nitric oxide [cytosol]

30. O2 transport  diffusion
   O2 [extracellular space] <=> O2 [cytosol]
   Genes: none (spontaneous)

31. L proline reversible transport via proton symport
   H+ [extracellular space] + L-Proline [extracellular space] <=> H+ [cytosol] + L-Proline [cytosol]
   Genes: WP_017195240.1 or WP_017195257.1

32. Succintate transport via proton symport (3 H)
   3 H+ [extracellular space] + Succinate [extracellular space] => 3 H+ [cytosol] + Succinate [cytosol]
   Genes: WP_008731302.1

33. Thymidine transport in via sodium symport
   Sodium [extracellular space] + Thymidine [extracellular space] => Sodium [cytosol] + Thymidine [cytosol]
   Genes: WP_034498240.1

34. Uridine transport in via sodium symport
   Sodium [extracellular space] + Uridine [extracellular space] => Sodium [cytosol] + Uridine [cytosol]
   Genes: WP_034498240.1

Genes: WP_008732513.1, WP_017194152.1, WP_017195468.1, WP_017195471.1, WP_017194691.1, WP_008731302.1, WP_017194042.1, WP_034498240.1, WP_050980374.1, WP_029574142.1, WP_017194456.1, WP_008730061.1, WP_081486201.1, WP_008733643.1, WP_017194684.1, WP_008730340.1, WP_008732521.1, WP_017194064.1, WP_017194333.1, WP_017195063.1, WP_017195184.1, WP_008733761.1, WP_017195240.1, WP_017195257.1

Subsystem: Transport, extracellular